One subsystem of Path2Models BMID000000141048, a genome-scale metabolic model of Yersinia pestis (strain Z176003): 15 reactions and 11 genes.
The model assigns no subsystems; reactions are grouped by the KEGG pathway of their KEGG reaction, so a group may be only a fragment of its pathway. Arrows are two-way because the pipeline did not curate directions.

1. acetyl-CoA:acetoacetyl-CoA C-acetyltransferase (thioester-hydrolysing, carboxymethyl-forming), EC 2.3.3.10, 4.1.3.5
   H(+) + CoA + (3S)-3-hydroxy-3-methylglutaryl-CoA(5-) <=> acetoacetyl-CoA(4-) + H2O + acetyl-CoA(4-)  (intracellular)
   Genes: YPZ3_1328
   KEGG R01978

2. 1-Deoxy-D-xylulose-5-phosphate pyruvate-lyase (carboxylating), EC 2.2.1.7
   H(+) + pyruvate + D-glyceraldehyde 3-phosphate <=> CO(2) + 1-deoxy-D-xylulose 5-phosphate(2-)  (intracellular)
   Genes: YPZ3_2795
   KEGG R05636

3. 1-Deoxy-D-xylulose-5-phosphate isomeroreductase, EC 1.1.1.267
   H(+) + NADPH + 1-deoxy-D-xylulose 5-phosphate(2-) <=> 2-C-methyl-D-erythritol 4-phosphate(2-) + NADP(+)  (intracellular)
   Genes: YPZ3_0955
   KEGG R05688

4. CTP: 2-C-Methyl-D-erythritol 4-phosphate cytidylyltransferase, EC 2.7.7.60
   H(+) + diphosphate(3-) + 4-CDP-2-C-methyl-D-erythritol(2-) <=> H(+) + 2-C-methyl-D-erythritol 4-phosphate(2-) + CTP(3-)  (intracellular)
   Genes: YPZ3_2960
   KEGG R05633

5. dimethyallyl diphosphate:NADP+ oxidoreductase, EC 1.17.1.2
   Dimethylallyl diphosphate + H2O + NADP(+) <=> H(+) + NADPH + 1-hydroxy-2-methyl-2-(E)-butenyl 4-diphosphate  (intracellular)
   Genes: YPZ3_0464
   KEGG R07219

6. (E)-4-hydroxy-3-methylbut-2-en-1-yl-diphosphate:oxidized ferredoxin oxidoreductase (hydrating), EC 1.17.7.1
   H(+) + 2-C-methyl-D-erythritol 2,4-cyclic diphosphate(2-) + 2 reduced ferredoxin <=> 2 oxidized ferredoxin + H2O + 1-hydroxy-2-methyl-2-(E)-butenyl 4-diphosphate  (intracellular)
   Genes: YPZ3_2449
   KEGG R08689

7. R08210, EC 1.17.1.2
   Dimethylallyl diphosphate + H2O + NAD(+) <=> H(+) + NADH(2-) + 1-hydroxy-2-methyl-2-(E)-butenyl 4-diphosphate  (intracellular)
   Genes: YPZ3_0464
   KEGG R08210

8. isopentenyl-diphosphate:NAD(P)+ oxidoreductase, EC 1.17.1.2
   H2O + NADP(+) + Isopentenyl diphosphate <=> H(+) + NADPH + 1-hydroxy-2-methyl-2-(E)-butenyl 4-diphosphate  (intracellular)
   Genes: YPZ3_0464
   KEGG R05884

9. isopentenyl-diphosphate:NAD+ oxidoreductase, EC 1.17.1.2
   H2O + NAD(+) + Isopentenyl diphosphate <=> H(+) + NADH(2-) + 1-hydroxy-2-methyl-2-(E)-butenyl 4-diphosphate  (intracellular)
   Genes: YPZ3_0464
   KEGG R08209

10. ATP:4-(Cytidine 5'-diphospho)-2-C-methyl-D-erythritol 2-phosphotransferase, EC 2.7.1.148
   H(+) + 4-CDP-2-C-methyl-D-erythritol 2-phosphate + ADP <=> 4-CDP-2-C-methyl-D-erythritol(2-) + ATP  (intracellular)
   Genes: YPZ3_1805
   KEGG R05634

11. 2-Phospho-4-(cytidine 5'-diphospho)-2-C-methyl-D-erythritol CMP-lyase (cyclizing), EC 4.6.1.12
   4-CDP-2-C-methyl-D-erythritol 2-phosphate <=> 2-C-methyl-D-erythritol 2,4-cyclic diphosphate(2-) + CMP  (intracellular)
   Genes: YPZ3_2959
   KEGG R05637

12. GPPSYN-RXN, EC 2.5.1.1, 2.5.1.10, 2.5.1.29
   Dimethylallyl diphosphate + Isopentenyl diphosphate <=> Geranyl diphosphate + diphosphate(3-)  (intracellular)
   Genes: YPZ3_2794
   KEGG R01658

13. Geranyl-diphosphate:isopentenyl-diphosphate geranyltrans-transferase, EC 2.5.1.1, 2.5.1.10, 2.5.1.29
   Geranyl diphosphate + Isopentenyl diphosphate <=> diphosphate(3-) + Farnesyl diphosphate  (intracellular)
   Genes: YPZ3_2794
   KEGG R02003

14. (2E,6E)-farnesyl-diphosphate:isopentenyl-diphosphate cistransferase (adding 8 isopentenyl units), EC 2.5.1.31
   Farnesyl diphosphate + 8 Isopentenyl diphosphate <=> 8 diphosphate(3-) + Undecaprenyl diphosphate  (intracellular)
   Genes: YPZ3_0956
   KEGG R06447

15. (2E,6E)-farnesyl-diphosphate:isopentenyl-diphosphate farnesyltranstransferase (adding 5 isopentenyl units), EC 2.5.1.90
   Farnesyl diphosphate + 5 Isopentenyl diphosphate <=> 5 diphosphate(3-) + all-trans-Octaprenyl diphosphate  (intracellular)
   Genes: YPZ3_3248
   KEGG R09248

Subsystem: Terpenoid backbone biosynthesis